AGORA2 Escherichia coli P0301867 13: genome-scale metabolic model of Escherichia coli P0301867 13 (version 2.01)
AGORA2 reconstructs the metabolism of human-associated microbes: drafts from KBase/ModelSEED refined with the DEMETER pipeline (Heinken et al. 2023, PMID 36658342).

The model has 3165 reactions, 2580 metabolites and 918 genes. Metabolites by compartment: cytosol 1480, extracellular space 550, periplasm 550.

Subsystems (reactions, genes):
- Transport, periplasmatic: 1141, 0
- Exchange/demand reaction: 572, 104
- Glycerophospholipid metabolism: 189, 27
- Drug metabolism: 184, 3
- Fatty acid synthesis: 127, 12
- Nucleotide interconversion: 77, 46
- Cell wall biosynthesis: 36, 23
- Reactions with no subsystem: 36, 11
- Glycolysis/gluconeogenesis: 33, 41
- Arginine and proline metabolism: 31, 28
- Lipopolysaccharide biosynthesis: 30, 21
- Valine, leucine, and isoleucine metabolism: 29, 30
- Ubiquinone and other terpenoid-quinone biosynthesis: 28, 18
- Pentose phosphate pathway: 27, 23
- Pyruvate metabolism: 24, 37
- Folate metabolism: 24, 18
- Phenylalanine metabolism: 24, 30
- Citric acid cycle: 23, 33
- Pyrimidine synthesis: 23, 17
- Methionine and cysteine metabolism: 22, 24
- Glycine, serine, alanine, and threonine metabolism: 21, 26
- Vitamin B12 metabolism: 20, 11
- Starch and sucrose metabolism: 20, 14
- Peptide metabolism: 18, 8
- NAD metabolism: 18, 16
- Fructose and mannose metabolism: 18, 17
- Biotin metabolism: 17, 9
- Glyoxylate and dicarboxylate metabolism: 17, 24
- Pentose and glucuronate interconversions: 16, 15
- Terpenoid backbone biosynthesis: 16, 9
- Lysine metabolism: 15, 12
- Purine catabolism: 15, 14
- Vitamin B6 metabolism: 14, 13
- Thiamine metabolism: 14, 14
- Vitamin B2 metabolism: 14, 13
- Aminosugar metabolism: 13, 13
- Purine synthesis: 13, 12
- CoA synthesis: 12, 10
- Histidine metabolism: 12, 8
- Pyrimidine catabolism: 12, 7
- Propanoate metabolism: 11, 17
- Glutamate metabolism: 11, 20
- Tryptophan metabolism: 11, 14
- Galactose metabolism: 11, 12
- Fatty acid oxidation: 10, 8
- Alanine and aspartate metabolism: 10, 13
- Butanoate metabolism: 9, 10
- Heme synthesis: 9, 8
- Glutathione metabolism: 8, 13
- Sulfur metabolism: 8, 10
- Tyrosine metabolism: 7, 9
- Urea cycle: 7, 11
- Ascorbate and aldarate metabolism: 6, 4
- Unassigned: 5, 4
- Nucleotide salvage pathway: 4, 4
- Others: 4, 4
- Cholesterol metabolism: 4, 3
- Bile acid metabolism: 3, 0
- Tetrahydrobiopterin metabolism: 3, 2
- Plant polysaccharide degradation: 3, 1
- Inositol phosphate metabolism: 3, 1
- Nitrogen metabolism: 3, 2
- ROS detoxification: 3, 7
- Beta-alanine metabolism: 2, 2
- Biosynthesis of siderophore group nonribosomal peptides: 2, 2
- Nucleotide sugar metabolism: 2, 5
- tRNA Charging: 2, 2
- Carbon fixation pathways in prokaryotes: 1, 2
- Benzoate degradation: 1, 0
- Heparan sulfate degradation: 1, 1
- Miscellaneous: 1, 2
- Squalene and cholesterol synthesis: 1, 1
- Oxidative phosphorylation: 1, 1
- Lipoate metabolism: 1, 2
- Selenoamino acid metabolism: 1, 1
- Naphthalene degradation: 1, 3